A KEGG organism pathway
Organism: Corynebacterium pseudotuberculosis 258 (Prokaryotes > Bacteria > Actinomycetota > Corynebacterium)
Projected from a reference pathway through KEGG orthologs, so not all of it need apply to this organism.

## Reactions
* L-Alanine <=> D-Alanine (R00401, EC 5.1.1.1). Catalysed by alanine racemase: CP258_02225.
* D-Alanine => D-Alanyl-D-alanine. ATP + 2 D-Alanine <=> ADP + Orthophosphate + D-Alanyl-D-alanine (R01150, EC 6.3.2.4). Catalysed by D-alanine-D-alanine ligase: CP258_04755.
* D-Glutamine => D-Glutamate. D-Glutamine + H2O <=> D-Glutamate + Ammonia (R01579, EC 3.5.1.2). Catalysed by phosphoribosylformylglycinamidine synthase subunit PurQ / glutaminase: purQ (CP258_08970).
* D-Glutamate => UDP-N-acetylmuramoyl-L-alanyl-D-glutamate. ATP + UDP-N-acetylmuramoyl-L-alanine + D-Glutamate <=> ADP + Orthophosphate + UDP-N-acetylmuramoyl-L-alanyl-D-glutamate (R02783, EC 6.3.2.9). Catalysed by UDP-N-acetylmuramoylalanine--D-glutamate ligase: CP258_07215.
* L-Glutamate <=> D-Glutamate (R00260, EC 5.1.1.3). Catalysed by glutamate racemase: CP258_08485.
* LL-2,6-Diaminoheptanedioate <=> meso-2,6-Diaminoheptanedioate (R02735, EC 5.1.1.7). Catalysed by diaminopimelate epimerase: CP258_06455.
* meso-2,6-Diaminoheptanedioate => L-Lysine. meso-2,6-Diaminoheptanedioate <=> L-Lysine + CO2 (R00451, EC 4.1.1.20). Catalysed by diaminopimelate decarboxylase: CP258_03260, lysA (CP258_04340).

Name of this pathway: D-Amino acid metabolism - Corynebacterium pseudotuberculosis 258
KEGG pathway coe00470
Class: Metabolism > Metabolism of other amino acids
